AGORA2 Actinobacillus pleuropneumoniae S8: Cholesterol metabolism
Organism: Actinobacillus pleuropneumoniae S8
5 reactions and 4 genes.

reaction | equation | compartment | EC | gene rule | PMID
DMATT: Dimethylallyltranstransferase | Dimethylallyl diphosphate + Isopentenyl diphosphate -> Geranyl diphosphate + Diphosphate | cytosol | 2.5.1.1 | B838_RS0101865 and unknown gene and B838_RS0100585 and unknown gene | -
GRTT: Geranyltranstransferase | Geranyl diphosphate + Isopentenyl diphosphate -> Farnesyl diphosphate + Diphosphate | cytosol | 2.5.1.10 | (unknown gene and B838_RS0100585 and unknown gene and B838_RS0101865) or B838_RS0100585 | -
FRTT: Farnesyltranstransferase | Farnesyl diphosphate + Isopentenyl diphosphate -> 2-trans,6-trans,10-trans-geranylgeranyl diphosphate(3-) + Diphosphate | cytosol | 2.5.1.29 | B838_RS0101865 | -
FT: Farnesyltranstransferase (Trans, Trans, Cis-Geranylgeranyl Diphosphate-Generating) | Farnesyl diphosphate + Isopentenyl diphosphate -> Diphosphate + trans,trans,cis-Geranylgeranyl diphosphate | cytosol | 2.5.1.- | B838_RS0103230 | -
SQLE: Squalene epoxidase (nad[c]) | proton + Nicotinamide adenine dinucleotide - reduced + O2 + squalene -> (S)-2,3-epoxysqualene + Water + Nicotinamide adenine dinucleotide | cytosol | - | WP_005616708.1 | -

Genes: B838_RS0101865, B838_RS0100585, B838_RS0103230, WP_005616708.1